One subsystem of L_lactis_NZ9000 (DriesClose/Validation-PaRMMoSaHN), a genome-scale metabolic model of an organism or community that the file does not name: 15 reactions and 4 genes.

reaction | equation | compartment | EC | gene rule | PMID
4-Hydroxycinnamyl aldehyde:NADP+ oxidoreductase (CoA-hydroxycinnamoylating) | H+ + NADPH + 4-Coumaroyl-CoA <-> NADP + CoA + p-Coumaraldehyde | cytosol | 1.2.1.44 | KDHFCO_05200 | -
4-Coumaryl alcohol:NADP+ oxidoreductase | H+ + NADPH + p-Coumaraldehyde <-> NADP + p-Coumaryl alcohol | cytosol | 1.1.1.195 | KDHFCO_12640 | -
Caffeic aldehyde:NADP+ oxidoreductase (CoA-caffeoylating) | NADP + CoA + Caffeyl aldehyde <-> H+ + NADPH + Caffeoyl-CoA | cytosol | 1.2.1.44 | KDHFCO_05200 | -
S-Adenosyl-L-methionine:caffeoyl-CoA 3-O-methyltransferase | S-Adenosyl-L-methionine + Caffeoyl-CoA <-> H+ + S-Adenosyl-homocysteine + Feruloyl-CoA | cytosol | 2.1.1.104 | KDHFCO_09870 | -
S-adenosyl-L-methionine:caffeoyl-CoA 3-O-methyltransferase | S-Adenosyl-L-methionine + 5-Hydroxyferuloyl-CoA <-> 2 H+ + S-Adenosyl-homocysteine + Sinapoyl-CoA | cytosol | 2.1.1.104 | KDHFCO_09870 | -
sinapoyl aldehyde:NADP+ oxidoreductase (CoA-sinapoylating) | H+ + NADPH + Sinapoyl-CoA <-> NADP + CoA + Sinapaldehyde | cytosol | 1.2.1.44 | KDHFCO_05200 | -
Sinapyl alcohol:NADP+ oxidoreductase | H+ + NADPH + Sinapaldehyde <-> NADP + Sinapyl alcohol | cytosol | 1.1.1.195 | KDHFCO_12640 | -
Coniferyl aldehyde:NADP+ oxidoreductase (CoA-feruloylating) | NADP + CoA + Ferulaldehyde <-> H+ + NADPH + Feruloyl-CoA | cytosol | 1.2.1.44 | KDHFCO_05200 | -
Ferulate:CoA ligase (AMP-forming) | ATP + CoA + Ferulate -> PPi + H+ + AMP + Feruloyl-CoA | cytosol | 6.2.1.34 | KDHFCO_09475 | -
cinnamaldehyde:NADP+ oxidoreductase (CoA-cinnamoylating) | NADP + CoA + Cinnamaldehyde <-> H+ + NADPH + Cinnamoyl-CoA | cytosol | 1.2.1.44 | KDHFCO_05200 | -
coniferyl alcohol:NADP+ oxidoreductase | NADP + Coniferol <-> H+ + NADPH + Ferulaldehyde | cytosol | 1.1.1.195 | KDHFCO_12640 | -
cinnamyl-alcohol:NADP+ oxidoreductase | H+ + NADPH + Cinnamaldehyde <-> NADP + Styrylcarbinol | cytosol | 1.1.1.195 | KDHFCO_12640 | -
cinnamaldehyde:NADP+ oxidoreductase (CoA-cinnamoylating) | NADPH + 5-Hydroxyferuloyl-CoA <-> NADP + CoA + 5-Hydroxyconiferaldehyde | cytosol | 1.2.1.44 | KDHFCO_05200 | -
cinnamyl-alcohol:NADP+ oxidoreductase | H+ + NADPH + 5-Hydroxyconiferaldehyde <-> NADP + 5-Hydroxyconiferyl alcohol | cytosol | 1.1.1.195 | KDHFCO_12640 | -
cinnamyl-alcohol:NADP+ oxidoreductase | H+ + NADPH + Caffeyl aldehyde <-> NADP + Caffeyl alcohol | cytosol | 1.1.1.195 | KDHFCO_12640 | -

Genes: KDHFCO_05200, KDHFCO_09870, KDHFCO_09475, KDHFCO_12640

Subsystem: phenylpropanoid biosynthesis